ecoli_k12_genome (kshitijtandon/fisabio-gapseq-workshop): L-tyrosine degradation IV (to 4-methylphenol)
Organism: an organism or community that the file does not name
3 reactions and 4 genes.

1. L-Tryptophan:2-oxoglutarate aminotransferase (rxn00483_c0), EC 2.6.1.1, 2.6.1.57, 2.6.1.27
   2-Oxoglutarate + L-Tryptophan <-> L-Glutamate + Indolepyruvate  (cytosol)
   Genes: NP_415448.1 or NP_418478.1

2. 5-Hydroxy-L-tryptophan:2-oxoglutarate aminotransferase (rxn01947_c0), EC 2.6.1.1, 2.6.1.57, 2.6.1.27
   2-Oxoglutarate + 5-Hydroxy-L-tryptophan <-> L-Glutamate + 5-Hydroxyindolepyruvate  (cytosol)
   Genes: NP_415448.1 or NP_418478.1

3. 4-hydroxyphenylacetate carboxy-lyase (rxn05061_c0), EC 4.1.1.83
   H+ + 4-Hydroxyphenylacetate -> CO2 + p-Cresol  (cytosol)
   Genes: NP_415344.1 or NP_418386.1